De Novo Triacylglycerol Biosynthesis TG(22:4(7Z,10Z,13Z,16Z)/24:0/20:4(8Z,11Z,14Z,17Z)) (PW140010)

Organism: Mus musculus
Category: Metabolic
Propagated by homology from PW026146

Summary
A triglyceride (TG, triacylglycerol, TAG, or triacylglyceride) is an ester derived from glycerol and three fatty acids. Triglycerides are the main constituents of body fat in humans and other animals, as well as vegetable fat. They are also present in the blood to enable the bidirectional transference of adipose fat and blood glucose from the liver, and are a major component of human skin oils. (Wikipedia) De novo biosynthesis of triglycerides is also known as the phosphatidic acid pathway, and it is mainly associated with the liver and adipose tissue. All membrane-localized enzymes are coloured dark green in the image. First, dihydroxyacetone phosphate (or glycerone phosphate) from glycolysis is used by the cytosolic enzyme glycerol-3-phosphate dehydrogenase [NAD(+)] to synthesize sn-glycerol 3-phosphate. Second, the mitochondrial outer membrane enzyme glycerol-3-phosphate acyltransferase esterifies an acyl-group to the sn-1 position of sn-glycerol 3-phosphate to form 1-acyl-sn-glycerol 3-phosphate (lysophosphatidic acid or LPA). The next three steps are localized to the endoplasmic reticulum membrane. The enzyme 1-acyl-sn-glycerol-3-phosphate acyltransferase converts LPA into phosphatidic acid (1,2-diacyl-sn-glycerol 3-phosphate) by esterifying an acyl-group to the sn-2 position of the glycerol backbone. Next, magnesium-dependent phosphatidate phosphatase catalyzes the conversion of phosphatidic acid into diacylglycerol. Last, the enzyme diacylglycerol O-acyltransferase synthesizes triacylglycerol from diacylglycerol and a fatty acyl-CoA.

Proteins
Glycerol-3-phosphate dehydrogenase [NAD(+)], cytoplasmic (Gpd1, P13707); Glycerol-3-phosphate dehydrogenase [NAD(+)], cytoplasmic (Gpd1, Q5DTS5); Glycerol-3-phosphate acyltransferase; 1-acyl-sn-glycerol-3-phosphate acyltransferase

Genes in the diagram
Gpam, Agpat1, Lpin1, Dgat1

Metabolites
Adrenoyl-CoA; Coenzyme A; DG(22:4(7Z,10Z,13Z,16Z)/24:0/0:0); Dihydroxyacetone phosphate; Eicosatetraenoyl-CoA; Glycerol 3-phosphate; Hydrogen Ion; LysoPA(22:4(7Z,10Z,13Z,16Z)/0:0); NAD; NADH; PA(22:4(7Z,10Z,13Z,16Z)/24:0); Phosphate; Tetracosanoyl-CoA  ; TG(22:4(7Z,10Z,13Z,16Z)/24:0/20:4(8Z,11Z,14Z,17Z)); Water

Reactions among these elements
1. Dihydroxyacetone phosphate + NADH => Glycerol 3-phosphate + NAD; enzyme: Glycerol-3-phosphate dehydrogenase [NAD(+)], cytoplasmic (Gpd1)
2. Adrenoyl-CoA + Glycerol 3-phosphate => Coenzyme A + LysoPA(22:4(7Z,10Z,13Z,16Z)/0:0); enzyme: Glycerol-3-phosphate acyltransferase (Gpam)
3. LysoPA(22:4(7Z,10Z,13Z,16Z)/0:0) + Tetracosanoyl-CoA   => Coenzyme A + PA(22:4(7Z,10Z,13Z,16Z)/24:0); enzyme: 1-Acyl-sn-glycerol-3-phosphate acyltransferase (Agpat2)
4. PA(22:4(7Z,10Z,13Z,16Z)/24:0) + Water => DG(22:4(7Z,10Z,13Z,16Z)/24:0/0:0) + Phosphate; enzyme: Phosphatidate phosphatase (Lpin1)
5. DG(22:4(7Z,10Z,13Z,16Z)/24:0/0:0) + Eicosatetraenoyl-CoA => TG(22:4(7Z,10Z,13Z,16Z)/24:0/20:4(8Z,11Z,14Z,17Z)) + Coenzyme A; enzyme: Diacylglycerol O-acyltransferase